Transport, Inner Membrane in Escherichia coli str. K-12 substr. MG1655
Subsystem of EX_glcn_e10.0-EX_tyr__L_e15.0Context_Model (extrevaro/e-merlin), a genome-scale metabolic model of Escherichia coli str. K-12 substr. MG1655. It holds 121 reactions and 109 genes.
The model file names no subsystems; reactions are grouped by the subsystem or pathway that their identifiers have in BiGG, VMH, KEGG or MetaCyc, so a group may be only a fragment of its pathway.

reaction | equation | compartment | EC | gene rule | PMID
5MTRtpp: 5-Methylthio-D-ribose transport via proton symport (periplasm) | 5-Methylthio-D-ribose [cytosol] + H+ [cytosol] → 5-Methylthio-D-ribose [periplasm] + H+ [periplasm] | several | - | - | -
ACGAptspp: N-Acetyl-D-glucosamine transport via PEP:Pyr PTS  (periplasm) | N-Acetyl-D-glucosamine [periplasm] + Phosphoenolpyruvate [cytosol] → N-Acetyl-D-glucosamine 6-phosphate [cytosol] + Pyruvate [cytosol] | several | - | (nagE and ptsH and ptsI) or (ptsG and ptsH and ptsI and crr) | -
5DGLCNt2rpp: 5-Dehydro-D-gluconate transport via proton symport, reversible (periplasm) | 5-Dehydro-D-gluconate [periplasm] + H+ [periplasm] ⇌ 5-Dehydro-D-gluconate [cytosol] + H+ [cytosol] | several | - | idnT | -
ACt2rpp: Acetate reversible transport via proton symport (periplasm) | Acetate [periplasm] + H+ [periplasm] ⇌ Acetate [cytosol] + H+ [cytosol] | several | - | - | -
ALAALAabcpp: D-alanyl-D-alanine (DalaDala) transport via ABC system (periplasm) | D-Alanyl-D-alanine [periplasm] + ATP C10H12N5O13P3 [cytosol] + H2O [cytosol] → ADP C10H12N5O10P2 [cytosol] + D-Alanyl-D-alanine [cytosol] + H+ [cytosol] + Phosphate [cytosol] | several | - | (ddpF and ddpD and ddpC and ddpB and ddpA) or (dppF and dppD and dppC and dppB and dppA) | -
ADEt2rpp: Adenine transport via proton symport (reversible) (periplasm) | Adenine [periplasm] + H+ [periplasm] ⇌ Adenine [cytosol] + H+ [cytosol] | several | - | xanP or adeP | -
ADNt2pp_copy1: Adenosine transport in via proton symport (periplasm) | Adenosine [periplasm] + H+ [periplasm] → Adenosine [cytosol] + H+ [cytosol] | several | - | nupC or nupG | -
ALAt2pp_copy2: L-alanine transport in via proton symport (periplasm) | L-Alanine [periplasm] + H+ [periplasm] ⇌ L-Alanine [cytosol] + H+ [cytosol] | several | - | - | -
ALLabcpp: D-allose transport via ABC system (periplasm) | D-Allose [periplasm] + ATP C10H12N5O13P3 [cytosol] + H2O [cytosol] → ADP C10H12N5O10P2 [cytosol] + D-Allose [cytosol] + H+ [cytosol] + Phosphate [cytosol] | several | - | alsC and alsA and alsB | -
ASNt2rpp: L-asparagine reversible transport via proton symport (periplasm) | L-Asparagine [periplasm] + H+ [periplasm] ⇌ L-Asparagine [cytosol] + H+ [cytosol] | several | - | ansP | -
ASO3t8pp: Arsenite efflux via ATP hydrolysis (periplasm) | Arsenite [cytosol] + ATP C10H12N5O13P3 [cytosol] + H2O [cytosol] → ADP C10H12N5O10P2 [cytosol] + Arsenite [periplasm] + H+ [cytosol] + Phosphate [cytosol] | several | 3.6.3.16 | arsB | -
ASPt2_2pp: Aspartate transport via proton symport (2 H) (periplasm) | L-Aspartate [periplasm] + 2 H+ [periplasm] → L-Aspartate [cytosol] + 2 H+ [cytosol] | several | - | dctA | -
ASPt2pp_copy1: L-aspartate transport in via proton symport (periplasm) | L-Aspartate [periplasm] + H+ [periplasm] → L-Aspartate [cytosol] + H+ [cytosol] | several | - | gltP | -
CBL1abcpp: Cob(1)alamin transport via ABC system (periplasm) | ATP C10H12N5O13P3 [cytosol] + Cob(I)alamin [periplasm] + H2O [cytosol] → ADP C10H12N5O10P2 [cytosol] + Cob(I)alamin [cytosol] + H+ [cytosol] + Phosphate [cytosol] | several | 3.6.3.33 | btuF and btuD and btuC | -
CGLYabcpp: L-Cysteinylglycine (Cys-Gly) transport via ABC system (periplasm) | ATP C10H12N5O13P3 [cytosol] + Cys Gly C5H10N2O3S [periplasm] + H2O [cytosol] → ADP C10H12N5O10P2 [cytosol] + Cys Gly C5H10N2O3S [cytosol] + H+ [cytosol] + Phosphate [cytosol] | several | - | dppF and dppD and dppC and dppB and dppA | -
CHLt2pp: Choline transport via proton symport (periplasm) | Choline C5H14NO [periplasm] + H+ [periplasm] → Choline C5H14NO [cytosol] + H+ [cytosol] | several | - | betT or yeaV | -
CO2tpp: CO2 transporter via diffusion (periplasm) | CO2 [periplasm] ⇌ CO2 [cytosol] | several | - | none (spontaneous) | -
CYTDt2pp_copy1: Cytidine transport in via proton symport (periplasm) | Cytidine [periplasm] + H+ [periplasm] → Cytidine [cytosol] + H+ [cytosol] | several | - | nupC or nupG | -
CYTDt2pp_copy2: Cytidine transport in via proton symport (periplasm) | Cytidine [periplasm] + H+ [periplasm] ⇌ Cytidine [cytosol] + H+ [cytosol] | several | - | xapB | -
DADNt2pp: Deoxyadenosine transport in via proton symport (periplasm) | Deoxyadenosine [periplasm] + H+ [periplasm] → Deoxyadenosine [cytosol] + H+ [cytosol] | several | - | nupC or nupG | -
DCYTt2pp: Deoxycytidine transport in via proton symport (periplasm) | Deoxycytidine [periplasm] + H+ [periplasm] → Deoxycytidine [cytosol] + H+ [cytosol] | several | - | nupC or nupG | -
DGSNt2pp: Deoxyguanosine transport in via proton symport (periplasm) | Deoxyguanosine [periplasm] + H+ [periplasm] → Deoxyguanosine [cytosol] + H+ [cytosol] | several | - | nupG | -
ARBabcpp: L-arabinose transport via ABC system (periplasm) | L-Arabinose [periplasm] + ATP C10H12N5O13P3 [cytosol] + H2O [cytosol] → ADP C10H12N5O10P2 [cytosol] + L-Arabinose [cytosol] + H+ [cytosol] + Phosphate [cytosol] | several | 3.6.3.17 | araG and araF and araH | -
ARGAGMt7pp: Arginine/agmatine antiport (periplasm) | Agmatine [cytosol] + L-Arginine [periplasm] ⇌ Agmatine [periplasm] + L-Arginine [cytosol] | several | - | adiC | -
ARGORNt7pp: Arginine/ornithine antiporter (periplasm) | L-Arginine [periplasm] + Ornithine [cytosol] ⇌ L-Arginine [cytosol] + Ornithine [periplasm] | several | - | ydgI | -
PTRCORNt7pp: Putrescine/ornithine antiporter (periplasm) | Ornithine [cytosol] + Putrescine [periplasm] ⇌ Ornithine [periplasm] + Putrescine [cytosol] | several | - | potE | -
DINSt2pp: Deoxyinosine transport in via proton symport (periplasm) | Deoxyinosine [periplasm] + H+ [periplasm] → Deoxyinosine [cytosol] + H+ [cytosol] | several | - | nupG | -
DURIt2pp: Deoxyuridine transport in via proton symport (periplasm) | Deoxyuridine [periplasm] + H+ [periplasm] → Deoxyuridine [cytosol] + H+ [cytosol] | several | - | nupC or nupG | -
ETOHtrpp: Ethanol reversible transport via diffusion (periplasm) | Ethanol [periplasm] ⇌ Ethanol [cytosol] | several | - | none (spontaneous) | -
F6Pt6_2pp: Fructose-6-phosphate transport via phosphate antiport (periplasm) | D-Fructose 6-phosphate [periplasm] + 2 Phosphate [cytosol] → D-Fructose 6-phosphate [cytosol] + 2 Phosphate [periplasm] | several | - | uhpT | -
FRUURt2rpp: D-fructuronate transport via proton symport, reversible (periplasm) | D-Fructuronate [periplasm] + H+ [periplasm] ⇌ D-Fructuronate [cytosol] + H+ [cytosol] | several | - | gntP | -
FUMt2_2pp: Fumarate transport via proton symport (2 H) (periplasm) | Fumarate [periplasm] + 2 H+ [periplasm] → Fumarate [cytosol] + 2 H+ [cytosol] | several | - | dctA | -
G6Pt6_2pp: Glucose-6-phosphate transport via phosphate antiport (periplasm) | D-Glucose 6-phosphate [periplasm] + 2 Phosphate [cytosol] → D-Glucose 6-phosphate [cytosol] + 2 Phosphate [periplasm] | several | - | uhpT | -
GLCNt2rpp: D-gluconate transport via proton symport, reversible (periplasm) | D-Gluconate [periplasm] + H+ [periplasm] ⇌ D-Gluconate [cytosol] + H+ [cytosol] | several | - | gntT or idnT or gntP or gntU | -
GALCTt2rpp: D-galactarte transport via proton symport, reversible (periplasm) | D-Galactarate [periplasm] + H+ [periplasm] ⇌ D-Galactarate [cytosol] + H+ [cytosol] | several | - | gudP or garP | -
GLCRt2rpp: D-glucarate transport via proton symport, reversible (periplasm) | D-Glucarate [periplasm] + H+ [periplasm] ⇌ D-Glucarate [cytosol] + H+ [cytosol] | several | - | gudP or garP | -
GLCptspp: D-glucose transport via PEP:Pyr PTS (periplasm) | D-Glucose [periplasm] + Phosphoenolpyruvate [cytosol] → D-Glucose 6-phosphate [cytosol] + Pyruvate [cytosol] | several | - | (ptsG and ptsH and ptsI and crr) or (malX and ptsH and ptsI and crr) or (manX and manY and manZ and ptsH and ptsI) | -
GALt2pp: D-galactose transport in via proton symport (periplasm) | D-Galactose [periplasm] + H+ [periplasm] → D-Galactose [cytosol] + H+ [cytosol] | several | - | galP | -
GAM6Pt6_2pp: D-Glucosamine 6-phosphate transport via phosphate antiport (periplasm) | D-Glucosamine 6-phosphate [periplasm] + 2 Phosphate [cytosol] → D-Glucosamine 6-phosphate [cytosol] + 2 Phosphate [periplasm] | several | - | uhpT | -
GLUt2rpp: L-glutamate transport via proton symport, reversible (periplasm) | L-Glutamate [periplasm] + H+ [periplasm] ⇌ L-Glutamate [cytosol] + H+ [cytosol] | several | - | gltP | -
GLYALDtpp: Glyceraldehyde facilitated diffusion (periplasm) | D-Glyceraldehyde [periplasm] ⇌ D-Glyceraldehyde [cytosol] | several | - | glpF | -
GLYBt2pp: Glycine betaine transport via proton symport (periplasm) | Glycine betaine [periplasm] + H+ [periplasm] → Glycine betaine [cytosol] + H+ [cytosol] | several | - | yeaV or proP | -
GLYC3Pt6pp: Glycerol-3-phosphate : phosphate antiporter (periplasm) | Glycerol 3-phosphate [periplasm] + Phosphate [cytosol] → Glycerol 3-phosphate [cytosol] + Phosphate [periplasm] | several | - | glpT | -
GLYCAt2rpp: D-glycerate transport via proton symport, reversible (periplasm) | (R)-Glycerate [periplasm] + H+ [periplasm] ⇌ (R)-Glycerate [cytosol] + H+ [cytosol] | several | - | gudP or garP | -
H2Otpp: H2O transport via diffusion (periplasm) | H2O [periplasm] ⇌ H2O [cytosol] | several | - | aqpZ (can also be spontaneous) | -
GLYCLTt2rpp: Glycolate transport via proton symport, reversible (periplasm) | Glycolate C2H3O3 [periplasm] + H+ [periplasm] ⇌ Glycolate C2H3O3 [cytosol] + H+ [cytosol] | several | - | glcA or lldP | -
GLYCtpp: Glycerol transport via channel (periplasm) | Glycerol [cytosol] ⇌ Glycerol [periplasm] | several | - | glpF (can also be spontaneous) | -
H2St1pp: H2s transport (periplasm) | Hydrogen sulfide [cytosol] → Hydrogen sulfide [periplasm] | several | - | none (spontaneous) | -
GLYt2pp_copy1: Glycine transport in via proton symport (periplasm) | Glycine [periplasm] + H+ [periplasm] → Glycine [cytosol] + H+ [cytosol] | several | - | yeaV or cycA | -
GSNt2pp: Guanosine transport in via proton symport (periplasm) | Guanosine [periplasm] + H+ [periplasm] → Guanosine [cytosol] + H+ [cytosol] | several | - | nupG | -
GTHRDabcpp: Reduced glutathione via ABC system (periplasm) | ATP C10H12N5O13P3 [cytosol] + Reduced glutathione [periplasm] + H2O [cytosol] → ADP C10H12N5O10P2 [cytosol] + Reduced glutathione [cytosol] + H+ [cytosol] + Phosphate [cytosol] | several | - | gsiA and gsiB and gsiC and gsiD | -
K2L4Aabcpp: KDO(2)-lipid IV A transport via ABC system (periplasm) | ATP C10H12N5O13P3 [cytosol] + H2O [cytosol] + KDO(2)-lipid IV(A) [cytosol] → ADP C10H12N5O10P2 [cytosol] + H+ [cytosol] + KDO(2)-lipid IV(A) [periplasm] + Phosphate [cytosol] | several | - | msbA | -
IDONt2rpp: L-idonate transport via proton symport, reversible (periplasm) | H+ [periplasm] + L-Idonate [periplasm] ⇌ H+ [cytosol] + L-Idonate [cytosol] | several | 3.6.3 | idnT | -
LALADGLUtpp: L-alanyl-D-glutamate transport in via proton symport (periplasm) | L-alanine-D-glutamate [periplasm] + H+ [periplasm] → L-alanine-D-glutamate [cytosol] + H+ [cytosol] | several | - | dtpD or dtpA or dtpB or dtpC | -
LALALGLUtpp: L-alanyl-L-glutamate transport in via proton symport (periplasm) | L-alanine-L-glutamate [periplasm] + H+ [periplasm] → L-alanine-L-glutamate [cytosol] + H+ [cytosol] | several | - | dtpD or dtpA or dtpB or dtpC | -
ILEt2rpp: L-isoleucine reversible transport via proton symport (periplasm) | H+ [periplasm] + L-Isoleucine [periplasm] ⇌ H+ [cytosol] + L-Isoleucine [cytosol] | several | - | brnQ | -
INDOLEt2rpp: Indole transport via proton symport, reversible (periplasm) | H+ [periplasm] + Indole [periplasm] ⇌ H+ [cytosol] + Indole [cytosol] | several | - | mtr | -
LCTSt3ipp: Lactose transport via proton aniport (periplasm) | H+ [periplasm] + Lactose C12H22O11 [cytosol] → H+ [cytosol] + Lactose C12H22O11 [periplasm] | several | - | setA or ydeA or setB | -
INSt2pp_copy1: Inosine transport in via proton symport (periplasm) | H+ [periplasm] + Inosine [periplasm] → H+ [cytosol] + Inosine [cytosol] | several | - | nupG | -
LEUt2rpp: L-leucine reversible transport via proton symport (periplasm) | H+ [periplasm] + L-Leucine [periplasm] ⇌ H+ [cytosol] + L-Leucine [cytosol] | several | - | brnQ | -
MALDt2_2pp: D-Malate transport via proton symport (2 H) (periplasm) | 2 H+ [periplasm] + D-Malate [periplasm] → 2 H+ [cytosol] + D-Malate [cytosol] | several | - | dctA | -
MEOHtrpp: Methanol reversible transport via diffusion (periplasm) | Methanol [periplasm] ⇌ Methanol [cytosol] | several | - | none (spontaneous) | -
METDabcpp: D-methionine transport via ABC system (periplasm) | ATP C10H12N5O13P3 [cytosol] + H2O [cytosol] + D-Methionine [periplasm] → ADP C10H12N5O10P2 [cytosol] + H+ [cytosol] + D-Methionine [cytosol] + Phosphate [cytosol] | several | - | metQ and metI and metN | -
MALt2_2pp: Malate transport via proton symport (2 H) (periplasm) | 2 H+ [periplasm] + L-Malate [periplasm] → 2 H+ [cytosol] + L-Malate [cytosol] | several | - | dctA | -
MAN6Pt6_2pp: Mannose-6-phosphate transport via phosphate antiport (periplasm) | D-Mannose 6-phosphate [periplasm] + 2 Phosphate [cytosol] → D-Mannose 6-phosphate [cytosol] + 2 Phosphate [periplasm] | several | - | uhpT | -
METabcpp: L-methionine transport via ABC system (periplasm) | ATP C10H12N5O13P3 [cytosol] + H2O [cytosol] + L-Methionine [periplasm] → ADP C10H12N5O10P2 [cytosol] + H+ [cytosol] + L-Methionine [cytosol] + Phosphate [cytosol] | several | - | metQ and metI and metN | -
MMETt2pp: S-methylmethionine permease (periplasm) | H+ [periplasm] + S-Methyl-L-methionine [periplasm] → H+ [cytosol] + S-Methyl-L-methionine [cytosol] | several | - | mmuP | -
OROTt2_2pp: Orotate transport via proton symport (2 H) (periplasm) | 2 H+ [periplasm] + Orotate C5H3N2O4 [periplasm] → 2 H+ [cytosol] + Orotate C5H3N2O4 [cytosol] | several | - | dctA | -
PA120abcpp: Phosphatidate transport via ABC system (n-C12:0, periplasm) | ATP C10H12N5O13P3 [cytosol] + H2O [cytosol] + 1,2-didodecanoyl-sn-glycerol 3-phosphate [cytosol] → ADP C10H12N5O10P2 [cytosol] + H+ [cytosol] + 1,2-didodecanoyl-sn-glycerol 3-phosphate [periplasm] + Phosphate [cytosol] | several | - | msbA | -
PA140abcpp: Phosphatidate transport via ABC system (n-C14:0, periplasm) | ATP C10H12N5O13P3 [cytosol] + H2O [cytosol] + 1,2-ditetradecanoyl-sn-glycerol 3-phosphate [cytosol] → ADP C10H12N5O10P2 [cytosol] + H+ [cytosol] + 1,2-ditetradecanoyl-sn-glycerol 3-phosphate [periplasm] + Phosphate [cytosol] | several | - | msbA | -
PA141abcpp: Phosphatidate transport via ABC system (n-C14:1, periplasm) | ATP C10H12N5O13P3 [cytosol] + H2O [cytosol] + 1,2-ditetradec-7-enoyl-sn-glycerol 3-phosphate [cytosol] → ADP C10H12N5O10P2 [cytosol] + H+ [cytosol] + 1,2-ditetradec-7-enoyl-sn-glycerol 3-phosphate [periplasm] + Phosphate [cytosol] | several | - | msbA | -
PA160abcpp: Phosphatidate transport via ABC system (n-C16:0, periplasm) | ATP C10H12N5O13P3 [cytosol] + H2O [cytosol] + 1,2-dihexadecanoyl-sn-glycerol 3-phosphate [cytosol] → ADP C10H12N5O10P2 [cytosol] + H+ [cytosol] + 1,2-dihexadecanoyl-sn-glycerol 3-phosphate [periplasm] + Phosphate [cytosol] | several | - | msbA | -
PA161abcpp: Phosphatidate transport via ABC system (n-C16:1, periplasm) | ATP C10H12N5O13P3 [cytosol] + H2O [cytosol] + 1,2-dihexadec-9-enoyl-sn-glycerol 3-phosphate [cytosol] → ADP C10H12N5O10P2 [cytosol] + H+ [cytosol] + 1,2-dihexadec-9-enoyl-sn-glycerol 3-phosphate [periplasm] + Phosphate [cytosol] | several | - | msbA | -
PA180abcpp: Phosphatidate transport via ABC system (n-C18:0, periplasm) | ATP C10H12N5O13P3 [cytosol] + H2O [cytosol] + 1,2-dioctadecanoyl-sn-glycerol 3-phosphate [cytosol] → ADP C10H12N5O10P2 [cytosol] + H+ [cytosol] + 1,2-dioctadecanoyl-sn-glycerol 3-phosphate [periplasm] + Phosphate [cytosol] | several | - | msbA | -
PA181abcpp: Phosphatidate transport via ABC system (n-C18:1, periplasm) | ATP C10H12N5O13P3 [cytosol] + H2O [cytosol] + 1,2-dioctadec-11-enoyl-sn-glycerol 3-phosphate [cytosol] → ADP C10H12N5O10P2 [cytosol] + H+ [cytosol] + 1,2-dioctadec-11-enoyl-sn-glycerol 3-phosphate [periplasm] + Phosphate [cytosol] | several | - | msbA | -
PE120abcpp: Phosphatidylethanolamine transport via ABC system (n-C12:0, periplasm) | ATP C10H12N5O13P3 [cytosol] + H2O [cytosol] + Phosphatidylethanolamine (didodecanoyl, n-C12:0) [cytosol] → ADP C10H12N5O10P2 [cytosol] + H+ [cytosol] + Phosphatidylethanolamine (didodecanoyl, n-C12:0) [periplasm] + Phosphate [cytosol] | several | - | msbA | -
PE140abcpp: Phosphatidylethanolamine transport via ABC system (n-C14:0, periplasm) | ATP C10H12N5O13P3 [cytosol] + H2O [cytosol] + Phosphatidylethanolamine (ditetradecanoyl, n-C14:0) [cytosol] → ADP C10H12N5O10P2 [cytosol] + H+ [cytosol] + Phosphatidylethanolamine (ditetradecanoyl, n-C14:0) [periplasm] + Phosphate [cytosol] | several | - | msbA | -
PE141abcpp: Phosphatidylethanolamine transport via ABC system (n-C14:1, periplasm) | ATP C10H12N5O13P3 [cytosol] + H2O [cytosol] + Phosphatidylethanolamine (ditetradec-7-enoyl, n-C14:1) [cytosol] → ADP C10H12N5O10P2 [cytosol] + H+ [cytosol] + Phosphatidylethanolamine (ditetradec-7-enoyl, n-C14:1) [periplasm] + Phosphate [cytosol] | several | - | msbA | -
PG120abcpp: Phosphatidylglycerol transport via ABC system (n-C12:0, periplasm) | ATP C10H12N5O13P3 [cytosol] + H2O [cytosol] + Phosphatidylglycerol (didodecanoyl, n-C12:0) [cytosol] → ADP C10H12N5O10P2 [cytosol] + H+ [cytosol] + Phosphatidylglycerol (didodecanoyl, n-C12:0) [periplasm] + Phosphate [cytosol] | several | - | msbA | -
PG140abcpp: Phosphatidylglycerol transport via ABC system (n-C14:0, periplasm) | ATP C10H12N5O13P3 [cytosol] + H2O [cytosol] + Phosphatidylglycerol (ditetradecanoyl, n-C14:0) [cytosol] → ADP C10H12N5O10P2 [cytosol] + H+ [cytosol] + Phosphatidylglycerol (ditetradecanoyl, n-C14:0) [periplasm] + Phosphate [cytosol] | several | - | msbA | -
PG141abcpp: Phosphatidylglycerol transport via ABC system (n-C14:1, periplasm) | ATP C10H12N5O13P3 [cytosol] + H2O [cytosol] + Phosphatidylglycerol (ditetradec-7-enoyl, n-C14:1) [cytosol] → ADP C10H12N5O10P2 [cytosol] + H+ [cytosol] + Phosphatidylglycerol (ditetradec-7-enoyl, n-C14:1) [periplasm] + Phosphate [cytosol] | several | - | msbA | -
PG160abcpp: Phosphatidylglycerol transport via ABC system (n-C16:0, periplasm) | ATP C10H12N5O13P3 [cytosol] + H2O [cytosol] + Phosphatidylglycerol (dihexadecanoyl, n-C16:0) [cytosol] → ADP C10H12N5O10P2 [cytosol] + H+ [cytosol] + Phosphatidylglycerol (dihexadecanoyl, n-C16:0) [periplasm] + Phosphate [cytosol] | several | - | msbA | -
PG161abcpp: Phosphatidylglycerol transport via ABC system (n-C16:1, periplasm) | ATP C10H12N5O13P3 [cytosol] + H2O [cytosol] + Phosphatidylglycerol (dihexadec-9-enoyl, n-C16:1) [cytosol] → ADP C10H12N5O10P2 [cytosol] + H+ [cytosol] + Phosphatidylglycerol (dihexadec-9-enoyl, n-C16:1) [periplasm] + Phosphate [cytosol] | several | - | msbA | -
PE160abcpp: Phosphatidylethanolamine transport via ABC system (n-C16:0, periplasm) | ATP C10H12N5O13P3 [cytosol] + H2O [cytosol] + Phosphatidylethanolamine (dihexadecanoyl, n-C16:0) [cytosol] → ADP C10H12N5O10P2 [cytosol] + H+ [cytosol] + Phosphatidylethanolamine (dihexadecanoyl, n-C16:0) [periplasm] + Phosphate [cytosol] | several | - | msbA | -
PE161abcpp: Phosphatidylethanolamine transport via ABC system (n-C16:1, periplasm) | ATP C10H12N5O13P3 [cytosol] + H2O [cytosol] + Phosphatidylethanolamine (dihexadec-9enoyl, n-C16:1) [cytosol] → ADP C10H12N5O10P2 [cytosol] + H+ [cytosol] + Phosphatidylethanolamine (dihexadec-9enoyl, n-C16:1) [periplasm] + Phosphate [cytosol] | several | - | msbA | -
PG180abcpp: Phosphatidylglycerol transport via ABC system (n-C18:0, periplasm) | ATP C10H12N5O13P3 [cytosol] + H2O [cytosol] + Phosphatidylglycerol (dioctadecanoyl, n-C18:0) [cytosol] → ADP C10H12N5O10P2 [cytosol] + H+ [cytosol] + Phosphatidylglycerol (dioctadecanoyl, n-C18:0) [periplasm] + Phosphate [cytosol] | several | - | msbA | -
PG181abcpp: Phosphatidylglycerol transport via ABC system (n-C18:1, periplasm) | ATP C10H12N5O13P3 [cytosol] + H2O [cytosol] + Phosphatidylglycerol (dioctadec-11-enoyl, n-C18:1) [cytosol] → ADP C10H12N5O10P2 [cytosol] + H+ [cytosol] + Phosphatidylglycerol (dioctadec-11-enoyl, n-C18:1) [periplasm] + Phosphate [cytosol] | several | - | msbA | -
PE180abcpp: Phosphatidylethanolamine transport via ABC system (n-C18:0, periplasm) | ATP C10H12N5O13P3 [cytosol] + H2O [cytosol] + Phosphatidylethanolamine (dioctadecanoyl, n-C18:0) [cytosol] → ADP C10H12N5O10P2 [cytosol] + H+ [cytosol] + Phosphatidylethanolamine (dioctadecanoyl, n-C18:0) [periplasm] + Phosphate [cytosol] | several | - | msbA | -
PE181abcpp: Phosphatidylethanolamine transport via ABC system (n-C18:1, periplasm) | ATP C10H12N5O13P3 [cytosol] + H2O [cytosol] + Phosphatidylethanolamine (dioctadec-11-enoyl, n-C18:1) [cytosol] → ADP C10H12N5O10P2 [cytosol] + H+ [cytosol] + Phosphatidylethanolamine (dioctadec-11-enoyl, n-C18:1) [periplasm] + Phosphate [cytosol] | several | - | msbA | -
PGP120abcpp: Phosphatidylglycerophosphate transport via ABC system (n-C12:0, periplasm) | ATP C10H12N5O13P3 [cytosol] + H2O [cytosol] + Phosphatidylglycerophosphate (didodecanoyl, n-C12:0) [cytosol] → ADP C10H12N5O10P2 [cytosol] + H+ [cytosol] + Phosphatidylglycerophosphate (didodecanoyl, n-C12:0) [periplasm] + Phosphate [cytosol] | several | - | msbA | -
PGP140abcpp: Phosphatidylglycerophosphate transport via ABC system (n-C14:0, periplasm) | ATP C10H12N5O13P3 [cytosol] + H2O [cytosol] + Phosphatidylglycerophosphate (ditetradecanoyl, n-C14:0) [cytosol] → ADP C10H12N5O10P2 [cytosol] + H+ [cytosol] + Phosphatidylglycerophosphate (ditetradecanoyl, n-C14:0) [periplasm] + Phosphate [cytosol] | several | - | msbA | -
PGP141abcpp: Phosphatidylglycerophosphate transport via ABC system (n-C14:1, periplasm) | ATP C10H12N5O13P3 [cytosol] + H2O [cytosol] + Phosphatidylglycerophosphate (ditetradec-7-enoyl, n-C14:1) [cytosol] → ADP C10H12N5O10P2 [cytosol] + H+ [cytosol] + Phosphatidylglycerophosphate (ditetradec-7-enoyl, n-C14:1) [periplasm] + Phosphate [cytosol] | several | - | msbA | -
PGP160abcpp: Phosphatidylglycerophosphate transport via ABC system (n-C16:0, periplasm) | ATP C10H12N5O13P3 [cytosol] + H2O [cytosol] + Phosphatidylglycerophosphate (dihexadecanoyl, n-C16:0) [cytosol] → ADP C10H12N5O10P2 [cytosol] + H+ [cytosol] + Phosphatidylglycerophosphate (dihexadecanoyl, n-C16:0) [periplasm] + Phosphate [cytosol] | several | - | msbA | -
PGP161abcpp: Phosphatidylglycerophosphate transport via ABC system (n-C16:1, periplasm) | ATP C10H12N5O13P3 [cytosol] + H2O [cytosol] + Phosphatidylglycerophosphate (dihexadec-9-enoyl, n-C16:1) [cytosol] → ADP C10H12N5O10P2 [cytosol] + H+ [cytosol] + Phosphatidylglycerophosphate (dihexadec-9-enoyl, n-C16:1) [periplasm] + Phosphate [cytosol] | several | - | msbA | -
PGP180abcpp: Phosphatidylglycerophosphate transport via ABC system (n-C18:0, periplasm) | ATP C10H12N5O13P3 [cytosol] + H2O [cytosol] + Phosphatidylglycerophosphate (dioctadecanoyl, n-C18:0) [cytosol] → ADP C10H12N5O10P2 [cytosol] + H+ [cytosol] + Phosphatidylglycerophosphate (dioctadecanoyl, n-C18:0) [periplasm] + Phosphate [cytosol] | several | - | msbA | -
PGP181abcpp: Phosphatidylglycerophosphate transport via ABC system (n-C18:1, periplasm) | ATP C10H12N5O13P3 [cytosol] + H2O [cytosol] + Phosphatidylglycerophosphate (dioctadec-11-enoyl, n-C18:1) [cytosol] → ADP C10H12N5O10P2 [cytosol] + H+ [cytosol] + Phosphatidylglycerophosphate (dioctadec-11-enoyl, n-C18:1) [periplasm] + Phosphate [cytosol] | several | - | msbA | -
LYSt2pp: L-lysine transport in via proton symport (periplasm) | H+ [periplasm] + L-Lysine [periplasm] → H+ [cytosol] + L-Lysine [cytosol] | several | - | lysP | -
PHEt2rpp: L-phenylalanine reversible transport via proton symport (periplasm) | H+ [periplasm] + L-Phenylalanine [periplasm] ⇌ H+ [cytosol] + L-Phenylalanine [cytosol] | several | - | aroP or pheP or yddG | -
PNTOt4pp: Pantothenate sodium symporter (periplasm) | Sodium [periplasm] + (R)-Pantothenate [periplasm] → Sodium [cytosol] + (R)-Pantothenate [cytosol] | several | - | panF | -
PROGLYabcpp: L-Prolinylglycine (Pro-Gly) transport via ABC system (periplasm) | ATP C10H12N5O13P3 [cytosol] + H2O [cytosol] + L-Prolinylglycine [periplasm] → ADP C10H12N5O10P2 [cytosol] + H+ [cytosol] + Phosphate [cytosol] + L-Prolinylglycine [cytosol] | several | - | dppF and dppD and dppC and dppB and dppA | -
SBTptspp: D-sorbitol transport via PEP:Pyr PTS (periplasm) | Phosphoenolpyruvate [cytosol] + D-Sorbitol [periplasm] → Pyruvate [cytosol] + D-Sorbitol 6-phosphate [cytosol] | several | - | ptsH and ptsI and srlA and srlE and srlB | -
SERt2rpp: L-serine reversible transport via proton symport (periplasm) | H+ [periplasm] + L-Serine [periplasm] ⇌ H+ [cytosol] + L-Serine [cytosol] | several | - | sdaC or tdcC | -
SERt4pp: L-serine via sodium symport (periplasm) | Sodium [periplasm] + L-Serine [periplasm] → Sodium [cytosol] + L-Serine [cytosol] | several | - | sstT | -
PTRCt2pp: Putrescine transport in via proton symport | H+ [periplasm] + Putrescine [periplasm] → H+ [cytosol] + Putrescine [cytosol] | several | - | potE or puuP | -
THRt2rpp: L-threonine reversible transport via proton symport (periplasm) | H+ [periplasm] + L-Threonine [periplasm] ⇌ H+ [cytosol] + L-Threonine [cytosol] | several | - | tdcC | -
THRt4pp: L-threonine  via sodium symport (periplasm) | Sodium [periplasm] + L-Threonine [periplasm] → Sodium [cytosol] + L-Threonine [cytosol] | several | - | sstT | -
THMDt2pp_copy1: Thymidine transport in via proton symport (periplasm) | H+ [periplasm] + Thymidine C10H14N2O5 [periplasm] → H+ [cytosol] + Thymidine C10H14N2O5 [cytosol] | several | - | nupC or nupG | -
TRPt2rpp: L-tryptophan reversible transport via proton symport (periplasm) | H+ [periplasm] + L-Tryptophan [periplasm] ⇌ H+ [cytosol] + L-Tryptophan [cytosol] | several | - | aroP or yddG or mtr or tnaB | -
THMabcpp: Thiamine transport via ABC system (periplasm) | ATP C10H12N5O13P3 [cytosol] + H2O [cytosol] + Thiamin [periplasm] → ADP C10H12N5O10P2 [cytosol] + H+ [cytosol] + Phosphate [cytosol] + Thiamin [cytosol] | several | - | thiQ and thiP and thiB | -
TYRt2rpp: L-tyrosine reversible transport via proton symport (periplasm) | H+ [periplasm] + L-Tyrosine [periplasm] ⇌ H+ [cytosol] + L-Tyrosine [cytosol] | several | - | aroP or pheP or yddG or tyrP | -
URIt2pp_copy1: Uridine transport in via proton symport (periplasm) | H+ [periplasm] + Uridine [periplasm] → H+ [cytosol] + Uridine [cytosol] | several | - | nupC or nupG | -
VALt2rpp: L-valine reversible transport via proton symport (periplasm) | H+ [periplasm] + L-Valine [periplasm] ⇌ H+ [cytosol] + L-Valine [cytosol] | several | - | brnQ or (ygaZ and ygaH) | -
RIBabcpp: D-ribose transport via ABC system (periplasm) | ATP C10H12N5O13P3 [cytosol] + H2O [cytosol] + D-Ribose [periplasm] → ADP C10H12N5O10P2 [cytosol] + H+ [cytosol] + Phosphate [cytosol] + D-Ribose [cytosol] | several | 3.6.3.17 | (alsC and alsA and alsB) or (rbsD and rbsA and rbsC and rbsB) or (ytfQ and ytfT and yjfF and ytfR) | -
XYLUt2pp: L-xylulose transport in via proton symport (periplasm) | H+ [periplasm] + L-Xylulose [periplasm] → H+ [cytosol] + L-Xylulose [cytosol] | several | - | yiaM and yiaN and yiaO | -
URAt2pp_copy2: Uracil transport in via proton symport (periplasm) | H+ [periplasm] + Uracil [periplasm] ⇌ H+ [cytosol] + Uracil [cytosol] | several | - | rutG | -
UREAtpp: Urea transport via facilitate diffusion (periplasm) | Urea CH4N2O [periplasm] ⇌ Urea CH4N2O [cytosol] | several | - | glpF | -
CITt7pp: Citrate transport via succinate antiport (periplasm) | Citrate [periplasm] + Succinate [cytosol] → Citrate [cytosol] + Succinate [periplasm] | several | - | citT | -
SUCCt2_2pp: Succinate transport via proton symport (2 H) (periplasm) | 2 H+ [periplasm] + Succinate [periplasm] → 2 H+ [cytosol] + Succinate [cytosol] | several | - | dctA | -
SUCCt3pp: Succinate transport out via proton antiport (periplasm) | H+ [periplasm] + Succinate [cytosol] → H+ [cytosol] + Succinate [periplasm] | several | - | - | -
FORt2pp: Formate transport via proton symport (uptake only, periplasm) | Formate [periplasm] + H+ [periplasm] → Formate [cytosol] + H+ [cytosol] | several | - | focA or focB | -
FORtppi: Formate transport via diffusion (cytoplasm to periplasm) | Formate [cytosol] → Formate [periplasm] | several | - | focA or focB | -

Genes: nagE, ptsH, ptsI, ptsG, crr, idnT, ddpF, ddpD, ddpC, ddpB, ddpA, dppF, dppD, dppC, dppB, dppA, xanP, adeP, nupC, nupG, alsC, alsA, alsB, ansP, arsB, dctA, gltP, btuF, btuD, btuC, betT, yeaV, citT, xapB, araG, araF, araH, adiC, ydgI, uhpT, focA, focB, gntP, gntT, gntU, gudP, garP, malX, manX, manY, manZ, galP, glpF, proP, glpT, aqpZ, glcA, lldP, cycA, gsiA, gsiB, gsiC, gsiD, msbA, dtpD, dtpA, dtpB, dtpC, brnQ, mtr, setA, ydeA, setB, metQ, metI, metN, mmuP, lysP, aroP, pheP, yddG, panF, srlA, srlE, srlB, potE, sdaC, tdcC, sstT, puuP, tnaB, thiQ, thiP, thiB, tyrP, ygaZ, ygaH, rbsD, rbsA, rbsC, rbsB, ytfQ, ytfT, yjfF, ytfR, yiaM, yiaN, yiaO, rutG